One subsystem of BPE_RA7 (Devlin-Moyer/macaw), a genome-scale metabolic model of an organism or community that the file does not name: 4 reactions and 5 genes.

1. pyruvate carboxylase, EC 6.4.1.1
   ATP + hydrogencarbonate + pyruvate => ADP + oxaloacetate + H+ + phosphate  (system)
   Genes: BP0889

2. malate dehydrogenase;malate dehydrogenase (NAD);malate dehydrogenase (NAD-linked), EC 1.1.1.37
   (S)-malate + NAD+ <=> NADH + oxaloacetate + H+  (system)
   Genes: BP2365

3. succinyl-CoA synthetase;succinyl-CoA synthetase (ADP-forming);succinyl-CoA ligase;succinate-CoA ligase;Succinyl-CoA ligase, EC 6.2.1.5
   ATP + CoA + succinate <=> ADP + phosphate + succinyl-CoA  (system)
   Genes: BP2540 or BP2541

4. fumarase;fumarase B;fumarate hydratase;fumarase C;;fumarase A, EC 4.2.1.2
   (S)-malate <=> fumarate + H2O  (system)
   Genes: BP0248

Subsystem: incomplete reductive TCA cycle